Lipoic acid metabolism in Orientia tsutsugamushi (strain Ikeda)
Subsystem of Path2Models BMID000000141817, a genome-scale metabolic model of Orientia tsutsugamushi (strain Ikeda). It holds 4 reactions and 2 genes.
The model assigns no subsystems; reactions are grouped by the KEGG pathway of their KEGG reaction, so a group may be only a fragment of its pathway. Arrows are two-way because the pipeline did not curate directions.

1. protein N6-(octanoyl)lysine:sulfur sulfurtransferase, EC 2.8.1.8
   2 5'-deoxyadenosine + 2 L-methionine zwitterion + a [lipoyl-carrier protein] N6-lipoyl-L-lysine ⇌ 2 S-adenosyl-L-methionine + Protein N6-(octanoyl)lysine + 2 a sulfur acceptor  (intracellular)
   Genes: OTT_0086

2. octanoyl-[acp]:protein N6-octanoyltransferase, EC 2.3.1.181
   apoprotein + octanoyl-[acyl-carrier protein] ⇌ Protein N6-(octanoyl)lysine + holo-[acyl-carrier protein]  (intracellular)
   Genes: OTT_0672

3. lipoyl-[acp]:protein N6-lipoyltransferase, EC 2.3.1.181
   holo-[acyl-carrier protein] + a [lipoyl-carrier protein] N6-lipoyl-L-lysine ⇌ Lipoyl-[acp] + apoprotein  (intracellular)
   Genes: OTT_0672

4. octanoyl-[acp]:sulfur sulfurtransferase, EC 2.8.1.8
   2 5'-deoxyadenosine + 2 L-methionine zwitterion + Lipoyl-[acp] ⇌ 2 S-adenosyl-L-methionine + 2 a sulfur acceptor + octanoyl-[acyl-carrier protein]  (intracellular)
   Genes: OTT_0086